Cardiolipin Biosynthesis CL(13:0/15:0/15:0/i-20:0) (SMP0303890)

Organism: Mus musculus
Category: Metabolite Pathway / Metabolic

Description
Cardiolipin (CL) is an important component of the inner mitochondrial membrane where it constitutes about 20% of the total lipid composition. It is essential for the optimal function of numerous enzymes that are involved in mitochondrial energy metabolism (Wikipedia). Cardiolipin biosynthesis occurs mainly in the mitochondria, but there also exists an alternative synthesis route for CDP-diacylglycerol that takes place in the endoplasmic reticulum. This second route may supplement this pathway. All membrane-localized enzymes are coloured dark green in the image. First, dihydroxyacetone phosphate (or glycerone phosphate) from glycolysis is used by the cytosolic enzyme glycerol-3-phosphate dehydrogenase [NAD(+)] to synthesize sn-glycerol 3-phosphate. Second, the mitochondrial outer membrane enzyme glycerol-3-phosphate acyltransferase esterifies an acyl-group to the sn-1 position of sn-glycerol 3-phosphate to form 1-acyl-sn-glycerol 3-phosphate (lysophosphatidic acid or LPA). Third, the enzyme 1-acyl-sn-glycerol-3-phosphate acyltransferase converts LPA into phosphatidic acid (PA or 1,2-diacyl-sn-glycerol 3-phosphate) by esterifying an acyl-group to the sn-2 position of the glycerol backbone. PA is then transferred to the inner mitochondrial membrane to continue cardiolipin synthesis. Fourth, magnesium-dependent phosphatidate cytidylyltransferase catalyzes the conversion of PA into CDP-diacylglycerol. Fifth, CDP-diacylglycerol--glycerol-3-phosphate 3-phosphatidyltransferase synthesizes phosphatidylglycerophosphate (PGP). Sixth, phosphatidylglycerophosphatase and protein-tyrosine phosphatase dephosphorylates PGP to form phosphatidylglycerol (PG). Last, cardiolipin synthase catalyzes the synthesis of cardiolipin by transferring a phosphatidyl group from a second CDP-diacylglycerol to PG. It requires a divalent metal cation cofactor.

Proteins
Glycerol-3-phosphate dehydrogenase [NAD(+)], cytoplasmic (Gpd1, P13707); Glycerol-3-phosphate dehydrogenase [NAD(+)], cytoplasmic (Gpd1, Q5DTS5); 1-Acyl-sn-glycerol-3-phosphate acyltransferase epsilon (Agpat5, Q9D1E8); 1-acyl-sn-glycerol-3-phosphate acyltransferase epsilon (Agpat5, Q8CGN6); Phosphatidate cytidylyltransferase 2 (Cds2, Q99L43); Phosphatidate cytidylyltransferase 2 (Cds2, Q6NSU1); CDP-diacylglycerol--glycerol-3-phosphate 3-phosphatidyltransferase, mitochondrial (Pgs1, Q8BHF7); CDP-diacylglycerol--glycerol-3-phosphate 3-phosphatidyltransferase, mitochondrial (Pgs1, Q8R4R7); Phosphatidylglycerophosphatase and protein-tyrosine phosphatase 1 (Ptpmt1, Q66GT5); Phosphatidylglycerophosphatase and protein-tyrosine phosphatase 1 (Ptpmt1, Q9D622); Glycerol-3-phosphate acyltransferase; Cardiolipin synthase

Genes in the diagram
Gpam, Crls1

Metabolites
Coenzyme A; Cytidine monophosphate; Cytidine triphosphate; Dihydroxyacetone phosphate; Glycerol 3-phosphate; Hydrogen Ion; NAD; NADH; Pentadecanoyl-CoA; PG(16:0/16:0); Phosphate; Pyrophosphate; Tridecanoyl-CoA; Water

Reactions among these elements
1. Dihydroxyacetone phosphate + NADH => Glycerol 3-phosphate + NAD; catalysed by Glycerol-3-phosphate dehydrogenase [NAD(+)], cytoplasmic (Gpd1)

References
PMID 3027100, PMID 3755721, PMID 3015943, PMID 1721057, PMID 16682971, PMID 16141072